A KEGG organism pathway
Organism: Edwardsiella ictaluri (Prokaryotes > Bacteria > Enterobacteria > Edwardsiella) (part 3 of 3)
Projected from a reference pathway through KEGG orthologs, so not all of it need apply to this organism.

[Further reactions]
L-Proline <=> (S)-1-Pyrroline-5-carboxylate. L-Proline + NAD+ <=> (S)-1-Pyrroline-5-carboxylate + NADH + H+ (R01248, EC 1.5.1.2). Catalysed by pyrroline-5-carboxylate reductase: NT01EI_3773.
L-Proline <=> (S)-1-Pyrroline-5-carboxylate. L-Proline + NADP+ <=> (S)-1-Pyrroline-5-carboxylate + NADPH + H+ (R01251, EC 1.5.1.2). Catalysed by pyrroline-5-carboxylate reductase: NT01EI_3773.
L-Proline <=> (S)-1-Pyrroline-5-carboxylate. L-Proline + Quinone <=> (S)-1-Pyrroline-5-carboxylate + Hydroquinone (R01253, EC 1.5.5.2). Catalysed by RHH-type transcriptional regulator, proline utilization regulon repressor / proline dehydrogenase / delta 1-pyrroline-5-carboxylate dehydrogenase: NT01EI_2124.
ATP + Glycerol <=> ADP + sn-Glycerol 3-phosphate (R00847, EC 2.7.1.30). Catalysed by glycerol kinase: NT01EI_3792.
Phosphatidate <=> CDP-diacylglycerol. CDP-diacylglycerol + H2O <=> CMP + Phosphatidate (R01797, EC 3.6.1.26). Catalysed by CDP-diacylglycerol pyrophosphatase: NT01EI_3747.
CDP-diacylglycerol <=> Phosphatidylserine. CDP-diacylglycerol + L-Serine <=> CMP + Phosphatidylserine (R01800, EC 2.7.8.8). Catalysed by CDP-diacylglycerol---serine O-phosphatidyltransferase: NT01EI_0647.
Phosphatidylserine <=> Phosphatidylethanolamine. Phosphatidylserine <=> Phosphatidylethanolamine + CO2 (R02055, EC 4.1.1.65). Catalysed by phosphatidylserine decarboxylase: NT01EI_0397.
Phosphatidate <=> CDP-diacylglycerol. CTP + Phosphatidate <=> Diphosphate + CDP-diacylglycerol (R01799, EC 2.7.7.41). Catalysed by phosphatidate cytidylyltransferase: NT01EI_0844.
Phosphatidate <=> 1-Acyl-sn-glycerol 3-phosphate. Phosphatidate + CoA <=> 1-Acyl-sn-glycerol 3-phosphate + Acyl-CoA (R02241, EC 2.3.1.51). Catalysed by 1-acyl-sn-glycerol-3-phosphate acyltransferase: NT01EI_0204.
1,2-Diacyl-sn-glycerol <=> Phosphatidate. ATP + 1,2-Diacyl-sn-glycerol <=> ADP + Phosphatidate (R02240, EC 2.7.1.107). Catalysed by diacylglycerol kinase (ATP): NT01EI_0226.
Phosphatidylcholine <=> (9Z,12Z,15Z)-Octadecatrienoic acid. Phosphatidylcholine + H2O <=> 1-Acyl-sn-glycero-3-phosphocholine + (9Z,12Z,15Z)-Octadecatrienoic acid (R07859, EC 3.1.1.4). Catalysed by phospholipase A1/A2: NT01EI_0121.
Phosphatidylcholine <=> (9Z,12Z,15Z)-Octadecatrienoic acid. Phosphatidylcholine + H2O <=> 2-Acyl-sn-glycero-3-phosphocholine + (9Z,12Z,15Z)-Octadecatrienoic acid (R07860, EC 3.1.1.32). Catalysed by phospholipase A1/A2: NT01EI_0121.
ADP <=> ATP. ATP + NDP <=> ADP + Nucleoside triphosphate (R00331, EC 2.7.4.6). Catalysed by nucleoside-diphosphate kinase: NT01EI_3173.
L-Glutamate 5-semialdehyde <=> L-Glutamyl 5-phosphate. L-Glutamate 5-semialdehyde + Orthophosphate + NADP+ <=> L-Glutamyl 5-phosphate + NADPH + H+ (R03313, EC 1.2.1.41). Catalysed by glutamate-5-semialdehyde dehydrogenase: NT01EI_0916.
N-Acetyl-L-glutamate 5-semialdehyde <=> N-Acetyl-L-glutamate 5-phosphate. N-Acetyl-L-glutamate 5-semialdehyde + Orthophosphate + NADP+ <=> N-Acetyl-L-glutamate 5-phosphate + NADPH + H+ (R03443, EC 1.2.1.38). Catalysed by N-acetyl-gamma-glutamyl-phosphate reductase: NT01EI_3847.
L-Ornithine <=> Putrescine. L-Ornithine <=> Putrescine + CO2 (R00670, EC 4.1.1.17). Catalysed by ornithine decarboxylase: NT01EI_3411.
sn-Glycerol 3-phosphate <=> Glycerone phosphate. sn-Glycerol 3-phosphate + NAD+ <=> Glycerone phosphate + NADH + H+ (R00842, EC 1.1.1.94). Catalysed by glycerol-3-phosphate dehydrogenase (NAD(P)+): NT01EI_3815.
sn-Glycerol 3-phosphate <=> Glycerone phosphate. sn-Glycerol 3-phosphate + NADP+ <=> Glycerone phosphate + NADPH + H+ (R00844, EC 1.1.1.94). Catalysed by glycerol-3-phosphate dehydrogenase (NAD(P)+): NT01EI_3815.
sn-Glycerol 3-phosphate <=> Glycerone phosphate. sn-Glycerol 3-phosphate + FAD <=> Glycerone phosphate + FADH2 (R00848, EC 1.1.5.3). Catalysed by glycerol-3-phosphate dehydrogenase: NT01EI_3466, NT01EI_3679; glycerol-3-phosphate dehydrogenase subunit B: NT01EI_3465; glycerol-3-phosphate dehydrogenase subunit C: NT01EI_3464.
sn-Glycerol 3-phosphate <=> 1-Acyl-sn-glycerol 3-phosphate. sn-Glycerol 3-phosphate + Acyl-CoA <=> 1-Acyl-sn-glycerol 3-phosphate + CoA (R00851, EC 2.3.1.15). Catalysed by glycerol-3-phosphate O-acyltransferase: NT01EI_0225.
sn-Glycerol 3-phosphate <=> 1-Acyl-sn-glycerol 3-phosphate. Acyl phosphate + sn-Glycerol 3-phosphate <=> 1-Acyl-sn-glycerol 3-phosphate + Orthophosphate (R12241, EC 2.3.1.275). Catalysed by acyl phosphate:glycerol-3-phosphate acyltransferase: NT01EI_0528.
D-Ribulose 5-phosphate <=> D-Xylulose 5-phosphate (R01529, EC 5.1.3.1). Catalysed by ribulose-phosphate 3-epimerase: NT01EI_3620.
2-Polyprenyl-6-methoxyphenol <=> 2-Polyprenyl-6-methoxy-1,4-benzoquinone. 2-Polyprenyl-6-methoxyphenol + Oxygen <=> 2-Polyprenyl-6-methoxy-1,4-benzoquinone + H2O (R08773, EC 1.14.13.-). Catalysed by 2-octaprenyl-6-methoxyphenol hydroxylase: NT01EI_3355.
2-Polyprenyl-6-methoxy-1,4-benzoquinone <=> 2-Polyprenyl-3-methyl-6-methoxy-1,4-benzoquinone. 2-Polyprenyl-6-methoxy-1,4-benzoquinone + S-Adenosyl-L-methionine <=> 2-Polyprenyl-3-methyl-6-methoxy-1,4-benzoquinone + S-Adenosyl-L-homocysteine (R08774). Catalysed by demethylmenaquinone methyltransferase / 2-methoxy-6-polyprenyl-1,4-benzoquinol methylase: NT01EI_0140.
2-Polyprenyl-3-methyl-6-methoxy-1,4-benzoquinone <=> 2-Polyprenyl-3-methyl-5-hydroxy-6-methoxy-1,4-benzoquinone. 2-Polyprenyl-3-methyl-6-methoxy-1,4-benzoquinone + Reduced acceptor + Oxygen <=> 2-Polyprenyl-3-methyl-5-hydroxy-6-methoxy-1,4-benzoquinone + Acceptor + H2O (R08775, EC 1.14.13.-). Catalysed by 3-demethoxyubiquinol 3-hydroxylase: NT01EI_2922.
D-Fructose 6-phosphate <=> D-Fructose 1,6-bisphosphate. ATP + D-Fructose 6-phosphate <=> ADP + D-Fructose 1,6-bisphosphate (R00756, EC 2.7.1.11). Catalysed by 6-phosphofructokinase 1: NT01EI_3808; 6-phosphofructokinase 2: NT01EI_1878.
D-Fructose 1,6-bisphosphate <=> Glycerone phosphate + D-Glyceraldehyde 3-phosphate (R01068, EC 4.1.2.13). Catalysed by fructose-bisphosphate aldolase, class II: NT01EI_1760, NT01EI_3367.
D-Glyceraldehyde 3-phosphate <=> Glycerone phosphate (R01015, EC 5.3.1.1). Catalysed by triosephosphate isomerase (TIM): NT01EI_3785.
D-Glyceraldehyde 3-phosphate <=> 3-Phospho-D-glyceroyl phosphate. D-Glyceraldehyde 3-phosphate + Orthophosphate + NAD+ <=> 3-Phospho-D-glyceroyl phosphate + NADH + H+ (R01061, EC 1.2.1.12). Catalysed by glyceraldehyde 3-phosphate dehydrogenase (phosphorylating): NT01EI_1641.
D-Glyceraldehyde 3-phosphate + D-Fructose 6-phosphate <=> D-Erythrose 4-phosphate + D-Xylulose 5-phosphate. D-Fructose 6-phosphate + D-Glyceraldehyde 3-phosphate <=> D-Erythrose 4-phosphate + D-Xylulose 5-phosphate (R01067, EC 2.2.1.1). Catalysed by transketolase: NT01EI_1366, NT01EI_1367, NT01EI_3370.
D-Glyceraldehyde 3-phosphate + Sedoheptulose 7-phosphate <=> D-Xylulose 5-phosphate + D-Ribose 5-phosphate. Sedoheptulose 7-phosphate + D-Glyceraldehyde 3-phosphate <=> D-Ribose 5-phosphate + D-Xylulose 5-phosphate (R01641, EC 2.2.1.1). Catalysed by transketolase: NT01EI_1366, NT01EI_1367, NT01EI_3370.
D-Ribose 5-phosphate <=> 5-Phospho-alpha-D-ribose 1-diphosphate. ATP + D-Ribose 5-phosphate <=> AMP + 5-Phospho-alpha-D-ribose 1-diphosphate (R01049, EC 2.7.6.1). Catalysed by ribose-phosphate pyrophosphokinase: NT01EI_1560.
D-Ribose 5-phosphate <=> D-Ribulose 5-phosphate (R01056, EC 5.3.1.6). Catalysed by ribose 5-phosphate isomerase A: NT01EI_3362; ribose 5-phosphate isomerase B: NT01EI_1222.
D-Glyceraldehyde 3-phosphate + Sedoheptulose 7-phosphate <=> D-Erythrose 4-phosphate + D-Fructose 6-phosphate. Sedoheptulose 7-phosphate + D-Glyceraldehyde 3-phosphate <=> D-Erythrose 4-phosphate + D-Fructose 6-phosphate (R08575, EC 2.2.1.2). Catalysed by transaldolase: NT01EI_0665.
D-Fructose 6-phosphate <=> D-Fructose 1,6-bisphosphate. D-Fructose 1,6-bisphosphate + H2O <=> D-Fructose 6-phosphate + Orthophosphate (R00762, EC 3.1.3.11). Catalysed by fructose-1,6-bisphosphatase II: NT01EI_3791; fructose-1,6-bisphosphatase I: NT01EI_0441.
2-Oxoadipate <=> Glutaryl-CoA. 2-Oxoadipate + CoA + NAD+ <=> Glutaryl-CoA + CO2 + NADH + H+ (R01933, EC 1.2.1.-). Catalysed by dihydrolipoyl dehydrogenase: NT01EI_0760, NT01EI_3843; 2-oxoglutarate dehydrogenase E2 component (dihydrolipoamide succinyltransferase): NT01EI_2867.
Indole <=> L-Tryptophan. L-Serine + Indole <=> L-Tryptophan + H2O (R00674, EC 4.2.1.20). Catalysed by tryptophan synthase alpha chain: NT01EI_1687; tryptophan synthase beta chain: NT01EI_1688.
L-Arginine <=> Agmatine. L-Arginine <=> Agmatine + CO2 (R00566, EC 4.1.1.19). Catalysed by arginine decarboxylase: NT01EI_0311; arginine decarboxylase: NT01EI_3374.
Agmatine <=> Putrescine. Agmatine + H2O <=> Putrescine + Urea (R01157, EC 3.5.3.11). Catalysed by agmatinase: NT01EI_3373.
Prephenate <=> 3-(4-Hydroxyphenyl)pyruvate. Prephenate + NAD+ <=> 3-(4-Hydroxyphenyl)pyruvate + CO2 + NADH + H+ (R01728, EC 1.3.1.12). Catalysed by chorismate mutase / prephenate dehydrogenase: NT01EI_3212.
Isocitrate <=> Oxalosuccinate. Isocitrate + NADP+ <=> Oxalosuccinate + NADPH + H+ (R01899, EC 1.1.1.42). Catalysed by isocitrate dehydrogenase: NT01EI_2315.
Oxalosuccinate <=> 2-Oxoglutarate. Oxalosuccinate <=> 2-Oxoglutarate + CO2 (R00268, EC 1.1.1.42). Catalysed by isocitrate dehydrogenase: NT01EI_2315.
(S)-Malate <=> Fumarate. (S)-Malate <=> Fumarate + H2O (R01082, EC 4.2.1.2). Catalysed by fumarate hydratase, class I: NT01EI_2386; fumarate hydratase, class II: NT01EI_2078.
D-Glucose 1-phosphate <=> alpha-D-Glucose 6-phosphate (R00959, EC 5.4.2.2). Catalysed by phosphoglucomutase: NT01EI_2893.
alpha-D-Glucose 6-phosphate <=> beta-D-Glucose 6-phosphate (R02739, EC 5.1.3.15, 5.3.1.9). Catalysed by glucose-6-phosphate 1-epimerase: NT01EI_1640; glucose-6-phosphate isomerase: NT01EI_0210.
beta-D-Glucose 6-phosphate <=> D-Glucono-1,5-lactone 6-phosphate. beta-D-Glucose 6-phosphate + NADP+ <=> D-Glucono-1,5-lactone 6-phosphate + NADPH + H+ (R02736, EC 1.1.1.363, 1.1.1.49). Catalysed by glucose-6-phosphate 1-dehydrogenase: NT01EI_1607.
D-Glucono-1,5-lactone 6-phosphate <=> 6-Phospho-D-gluconate. D-Glucono-1,5-lactone 6-phosphate + H2O <=> 6-Phospho-D-gluconate (R02035, EC 3.1.1.31). Catalysed by 6-phosphogluconolactonase: NT01EI_1608.
6-Phospho-D-gluconate <=> D-Ribulose 5-phosphate. 6-Phospho-D-gluconate + NADP+ <=> D-Ribulose 5-phosphate + CO2 + NADPH + H+ (R01528, EC 1.1.1.44). Catalysed by 6-phosphogluconate dehydrogenase: NT01EI_1320.
6-Phospho-D-gluconate <=> D-Ribulose 5-phosphate. 6-Phospho-D-gluconate + NAD+ <=> D-Ribulose 5-phosphate + CO2 + NADH + H+ (R10221, EC 1.1.1.343). Catalysed by 6-phosphogluconate dehydrogenase: NT01EI_1320.
beta-D-Glucose 6-phosphate <=> D-Glucono-1,5-lactone 6-phosphate. beta-D-Glucose 6-phosphate + NAD+ <=> D-Glucono-1,5-lactone 6-phosphate + NADH + H+ (R10907, EC 1.1.1.363). Catalysed by glucose-6-phosphate 1-dehydrogenase: NT01EI_1607.
alpha-D-Glucose 6-phosphate <=> beta-D-Fructose 6-phosphate (R02740, EC 5.3.1.9). Catalysed by glucose-6-phosphate isomerase: NT01EI_0210.
alpha-D-Glucose 6-phosphate <=> D-Fructose 6-phosphate (R13199, EC 5.3.1.9). Catalysed by glucose-6-phosphate isomerase: NT01EI_0210.
D-Glucose 1-phosphate <=> D-Glucose 6-phosphate (R08639, EC 5.4.2.2). Catalysed by phosphoglucomutase: NT01EI_2893.
D-Glucose 6-phosphate <=> D-Glucose. ATP + D-Glucose <=> ADP + D-Glucose 6-phosphate (R00299, EC 2.7.1.2). Catalysed by glucokinase: NT01EI_1269.
D-Gluconic acid <=> 6-Phospho-D-gluconate. ATP + D-Gluconic acid <=> ADP + 6-Phospho-D-gluconate (R01737, EC 2.7.1.12). Catalysed by gluconokinase: NT01EI_0125.
D-Glucose 6-phosphate <=> D-Fructose 6-phosphate (R00771, EC 5.3.1.9). Catalysed by glucose-6-phosphate isomerase: NT01EI_0210.
1D-myo-Inositol 3-phosphate <=> myo-Inositol. 1D-myo-Inositol 3-phosphate + H2O <=> myo-Inositol + Orthophosphate (R01187, EC 3.1.3.25). Catalysed by myo-inositol-1(or 4)-monophosphatase: NT01EI_3186.
myo-Inositol <=> 2,4,6/3,5-Pentahydroxycyclohexanone. myo-Inositol + NAD+ <=> 2,4,6/3,5-Pentahydroxycyclohexanone + NADH + H+ (R01183, EC 1.1.1.18). Catalysed by myo-inositol 2-dehydrogenase / D-chiro-inositol 1-dehydrogenase: NT01EI_2135.
Starch <=> D-Glucose 1-phosphate. Starch + Orthophosphate <=> Amylose + D-Glucose 1-phosphate (R02111, EC 2.4.1.1). Catalysed by glycogen phosphorylase: NT01EI_3670, NT01EI_3678; 4-alpha-glucanotransferase: NT01EI_3671.
Starch <=> Maltose + Dextrin. Starch <=> Dextrin + Maltose (R02112, EC 3.2.1.1). Catalysed by alpha-amylase: NT01EI_2127.
Maltodextrin <=> Maltose. Maltodextrin + H2O <=> Maltose (R11262, EC 3.2.1.1). Catalysed by alpha-amylase: NT01EI_2127.
L-Homoserine <=> O-Succinyl-L-homoserine. Succinyl-CoA + L-Homoserine <=> CoA + O-Succinyl-L-homoserine (R01777, EC 2.3.1.46). Catalysed by homoserine O-succinyltransferase/O-acetyltransferase: NT01EI_3543.
O-Succinyl-L-homoserine <=> Succinate + L-Cystathionine. O-Succinyl-L-homoserine + L-Cysteine <=> L-Cystathionine + Succinate (R03260, EC 2.5.1.48). Catalysed by cystathionine gamma-synthase: NT01EI_3805.
Succinate <=> Succinyl-CoA. ATP + Succinate + CoA <=> ADP + Orthophosphate + Succinyl-CoA (R00405, EC 6.2.1.5). Catalysed by succinyl-CoA synthetase alpha subunit: NT01EI_2865; succinyl-CoA synthetase beta subunit: NT01EI_2866.
Succinate <=> Fumarate. Quinone + Succinate <=> Hydroquinone + Fumarate (R02164, EC 1.3.5.1). Catalysed by succinate dehydrogenase flavoprotein subunit: NT01EI_2870; succinate dehydrogenase iron-sulfur subunit: NT01EI_2869; succinate dehydrogenase cytochrome b subunit: NT01EI_2872; succinate dehydrogenase membrane anchor subunit: NT01EI_2871; succinate dehydrogenase flavoprotein subunit: NT01EI_0392; succinate dehydrogenase iron-sulfur subunit: NT01EI_0391; succinate dehydrogenase subunit C: NT01EI_0390; succinate dehydrogenase subunit D: NT01EI_0389.
L-Threonine <=> Glycine. L-Threonine <=> Glycine + Acetaldehyde (R00751, EC 4.1.2.48). Catalysed by threonine aldolase: NT01EI_2506.
L-Threonine <=> 2-Oxobutanoate. L-Threonine <=> 2-Oxobutanoate + Ammonia (R00996, EC 4.3.1.19). Catalysed by threonine dehydratase: NT01EI_0081.
Fe-coproporphyrin III <=> Coproporphyrin III. Fe-coproporphyrin III + 2 H+ <=> Coproporphyrin III + Fe2+ (R11329, EC 4.99.1.9). Catalysed by protoporphyrin/coproporphyrin ferrochelatase: NT01EI_1124.
Aminofructose 6-phosphate <=> Iminoerythrose 4-phosphate. Aminofructose 6-phosphate + D-Ribose 5-phosphate <=> Iminoerythrose 4-phosphate + Sedoheptulose 7-phosphate (R06590, EC 2.2.1.1). Catalysed by transketolase: NT01EI_1366, NT01EI_1367, NT01EI_3370.
AMP <=> ADP. ATP + AMP <=> 2 ADP (R00127, EC 2.7.4.3). Catalysed by adenylate kinase: NT01EI_1123.
IMP <=> 1-(5'-Phosphoribosyl)-5-formamido-4-imidazolecarboxamide. IMP + H2O <=> 1-(5'-Phosphoribosyl)-5-formamido-4-imidazolecarboxamide (R01127, EC 3.5.4.10). Catalysed by phosphoribosylaminoimidazolecarboxamide formyltransferase / IMP cyclohydrolase: NT01EI_0186.
IMP <=> Xanthosine 5'-phosphate. IMP + NAD+ + H2O <=> Xanthosine 5'-phosphate + NADH + H+ (R01130, EC 1.1.1.205). Catalysed by IMP dehydrogenase: NT01EI_3154.
Xanthosine 5'-phosphate <=> Xanthine. Xanthosine 5'-phosphate + Diphosphate <=> Xanthine + 5-Phospho-alpha-D-ribose 1-diphosphate (R02142, EC 2.4.2.22, 2.4.2.8). Catalysed by hypoxanthine phosphoribosyltransferase: NT01EI_0768; xanthine phosphoribosyltransferase: NT01EI_0912.
Xanthosine 5'-phosphate <=> Xanthosine. Xanthosine 5'-phosphate + H2O <=> Xanthosine + Orthophosphate (R02719, EC 3.1.3.5). Catalysed by 5'-nucleotidase: NT01EI_2912; 5'/3'-nucleotidase: NT01EI_3253; 5'-nucleotidase / UDP-sugar diphosphatase: NT01EI_1132.
Xanthosine <=> Xanthine. Xanthosine + Orthophosphate <=> Xanthine + alpha-D-Ribose 1-phosphate (R02297, EC 2.4.2.1). Catalysed by purine-nucleoside phosphorylase: NT01EI_0565; purine/pyrimidine-nucleoside phosphorylase: NT01EI_1174.
L-Asparagine <=> L-Aspartate. ATP + L-Aspartate + Ammonia <=> AMP + Diphosphate + L-Asparagine (R00483, EC 6.3.1.1). Catalysed by aspartate--ammonia ligase: NT01EI_3900.
L-Asparagine <=> L-Aspartate. L-Asparagine + H2O <=> L-Aspartate + Ammonia (R00485, EC 3.5.1.1). Catalysed by L-asparaginase: NT01EI_1645, NT01EI_2460.
L-Asparagine <=> L-Aspartate. ATP + L-Aspartate + L-Glutamine + H2O <=> AMP + Diphosphate + L-Asparagine + L-Glutamate (R00578, EC 6.3.5.4). Catalysed by asparagine synthase (glutamine-hydrolysing): NT01EI_2913.
N-Acetylornithine <=> L-Ornithine. N-Acetylornithine + H2O <=> Acetate + L-Ornithine (R00669, EC 3.5.1.16). Catalysed by acetylornithine deacetylase: NT01EI_3849.
Ethanol <=> Acetaldehyde. Ethanol + NAD+ <=> Acetaldehyde + NADH + H+ (R00754, EC 1.1.1.1). Catalysed by acetaldehyde dehydrogenase / alcohol dehydrogenase: NT01EI_1665; alcohol dehydrogenase: NT01EI_0882.
5-Phosphoribosylamine <=> 5-Phospho-alpha-D-ribose 1-diphosphate. 5-Phosphoribosylamine + Diphosphate + L-Glutamate <=> L-Glutamine + 5-Phospho-alpha-D-ribose 1-diphosphate + H2O (R01072, EC 2.4.2.14). Catalysed by amidophosphoribosyltransferase: NT01EI_2714.
L-Leucine <=> 4-Methyl-2-oxopentanoate. L-Leucine + 2-Oxoglutarate <=> 4-Methyl-2-oxopentanoate + L-Glutamate (R01090, EC 2.6.1.42). Catalysed by branched-chain amino acid aminotransferase: NT01EI_0079.
Butanoyl-CoA <=> Crotonoyl-CoA. Butanoyl-CoA + NAD+ <=> Crotonoyl-CoA + NADH + H+ (R01171, EC 1.3.1.44). Catalysed by enoyl-[acyl-carrier protein] reductase / trans-2-enoyl-CoA reductase (NAD+): NT01EI_1823.
alpha-D-Glucose <=> beta-D-Glucose (R01602, EC 5.1.3.3). Catalysed by aldose 1-epimerase: NT01EI_2844.
beta-D-Glucose <=> beta-D-Glucose 6-phosphate. ATP + beta-D-Glucose <=> ADP + beta-D-Glucose 6-phosphate (R01600, EC 2.7.1.2). Catalysed by glucokinase: NT01EI_1269.
Apo-[acyl-carrier protein] <=> Acyl-carrier protein. CoA + Apo-[acyl-carrier protein] <=> Adenosine 3',5'-bisphosphate + Acyl-carrier protein (R01625, EC 2.7.8.7). Catalysed by holo-[acyl-carrier protein] synthase: NT01EI_3028; enterobactin synthetase component D / holo-[acyl-carrier protein] synthase: NT01EI_2392.
alpha-D-Glucose <=> alpha-D-Glucose 6-phosphate. ATP + alpha-D-Glucose <=> ADP + alpha-D-Glucose 6-phosphate (R01786, EC 2.7.1.2). Catalysed by glucokinase: NT01EI_1269.
N-Acetylornithine <=> N-Acetyl-L-glutamate 5-semialdehyde. N-Acetylornithine + 2-Oxoglutarate <=> N-Acetyl-L-glutamate 5-semialdehyde + L-Glutamate (R02283, EC 2.6.1.11). Catalysed by acetylornithine/N-succinyldiaminopimelate aminotransferase: NT01EI_3611.
Bilirubin beta-diglucuronide <=> D-Urobilinogen. Bilirubin beta-diglucuronide + 2 H2O + 3 Reduced acceptor <=> D-Urobilinogen + 2 D-Glucuronate + 3 Acceptor (R04979, EC 3.2.1.31). Catalysed by beta-glucuronidase: NT01EI_3431.
Prunasin <=> Mandelonitrile. Prunasin + H2O <=> Mandelonitrile + D-Glucose (R02558, EC 3.2.1.21). Catalysed by beta-glucosidase: NT01EI_2665, NT01EI_3243.
Prunasin <=> Amygdalin. Prunasin + D-Glucose <=> Amygdalin + H2O (R02985, EC 3.2.1.21). Catalysed by beta-glucosidase: NT01EI_2665, NT01EI_3243.
5-Phosphoribosylamine <=> 5'-Phosphoribosylglycinamide. ATP + 5-Phosphoribosylamine + Glycine <=> ADP + Orthophosphate + 5'-Phosphoribosylglycinamide (R04144, EC 6.3.4.13). Catalysed by phosphoribosylamine---glycine ligase: NT01EI_0185.
5'-Phosphoribosylglycinamide <=> 5'-Phosphoribosyl-N-formylglycinamide. 10-Formyltetrahydrofolate + 5'-Phosphoribosylglycinamide <=> Tetrahydrofolate + 5'-Phosphoribosyl-N-formylglycinamide (R04325, EC 2.1.2.2). Catalysed by phosphoribosylglycinamide formyltransferase 1: NT01EI_1190.
5'-Phosphoribosyl-N-formylglycinamide <=> 2-(Formamido)-N1-(5'-phosphoribosyl)acetamidine. ATP + 5'-Phosphoribosyl-N-formylglycinamide + L-Glutamine + H2O <=> ADP + Orthophosphate + 2-(Formamido)-N1-(5'-phosphoribosyl)acetamidine + L-Glutamate (R04463, EC 6.3.5.3). Catalysed by phosphoribosylformylglycinamidine synthase: NT01EI_0886.
2-(Formamido)-N1-(5'-phosphoribosyl)acetamidine <=> Aminoimidazole ribotide. ATP + 2-(Formamido)-N1-(5'-phosphoribosyl)acetamidine <=> ADP + Orthophosphate + Aminoimidazole ribotide (R04208, EC 6.3.3.1). Catalysed by phosphoribosylformylglycinamidine cyclo-ligase: NT01EI_1191.
Aminoimidazole ribotide <=> 5-Carboxyamino-1-(5-phospho-D-ribosyl)imidazole. ATP + Aminoimidazole ribotide + HCO3- <=> ADP + Orthophosphate + 5-Carboxyamino-1-(5-phospho-D-ribosyl)imidazole (R07404, EC 6.3.4.18). Catalysed by 5-(carboxyamino)imidazole ribonucleotide synthase: NT01EI_3012.
5-Carboxyamino-1-(5-phospho-D-ribosyl)imidazole <=> 1-(5-Phospho-D-ribosyl)-5-amino-4-imidazolecarboxylate (R07405, EC 5.4.99.18). Catalysed by 5-(carboxyamino)imidazole ribonucleotide mutase: NT01EI_3011.
1-(5-Phospho-D-ribosyl)-5-amino-4-imidazolecarboxylate <=> 1-(5'-Phosphoribosyl)-5-amino-4-(N-succinocarboxamide)-imidazole. ATP + 1-(5-Phospho-D-ribosyl)-5-amino-4-imidazolecarboxylate + L-Aspartate <=> ADP + Orthophosphate + 1-(5'-Phosphoribosyl)-5-amino-4-(N-succinocarboxamide)-imidazole (R04591, EC 6.3.2.6). Catalysed by phosphoribosylaminoimidazole-succinocarboxamide synthase: NT01EI_1202.
1-(5'-Phosphoribosyl)-5-amino-4-(N-succinocarboxamide)-imidazole <=> 1-(5'-Phosphoribosyl)-5-amino-4-imidazolecarboxamide. 1-(5'-Phosphoribosyl)-5-amino-4-(N-succinocarboxamide)-imidazole <=> Fumarate + 1-(5'-Phosphoribosyl)-5-amino-4-imidazolecarboxamide (R04559, EC 4.3.2.2). Catalysed by adenylosuccinate lyase: NT01EI_2321.
1-(5'-Phosphoribosyl)-5-amino-4-imidazolecarboxamide <=> 1-(5'-Phosphoribosyl)-5-formamido-4-imidazolecarboxamide. 10-Formyltetrahydrofolate + 1-(5'-Phosphoribosyl)-5-amino-4-imidazolecarboxamide <=> Tetrahydrofolate + 1-(5'-Phosphoribosyl)-5-formamido-4-imidazolecarboxamide (R04560, EC 2.1.2.3). Catalysed by phosphoribosylaminoimidazolecarboxamide formyltransferase / IMP cyclohydrolase: NT01EI_0186.
5'-Phosphoribosylglycinamide <=> 5'-Phosphoribosyl-N-formylglycinamide. Formate + ATP + 5'-Phosphoribosylglycinamide <=> ADP + Orthophosphate + 5'-Phosphoribosyl-N-formylglycinamide (R06974, EC 6.3.1.21). Catalysed by phosphoribosylglycinamide formyltransferase 2: NT01EI_1862.
2-Octaprenyl-6-methoxy-1,4-benzoquinone <=> 2-Octaprenyl-3-methyl-6-methoxy-1,4-benzoquinone. 2-Octaprenyl-6-methoxy-1,4-benzoquinone + S-Adenosyl-L-methionine <=> 2-Octaprenyl-3-methyl-6-methoxy-1,4-benzoquinone + S-Adenosyl-L-homocysteine (R04990). Catalysed by demethylmenaquinone methyltransferase / 2-methoxy-6-polyprenyl-1,4-benzoquinol methylase: NT01EI_0140.
2-Octaprenyl-3-methyl-5-hydroxy-6-methoxy-1,4-benzoquinone <=> Ubiquinone-8. 2-Octaprenyl-3-methyl-5-hydroxy-6-methoxy-1,4-benzoquinone + S-Adenosyl-L-methionine <=> Ubiquinone-8 + S-Adenosyl-L-homocysteine (R05614, EC 2.1.1.64). Catalysed by 2-polyprenyl-6-hydroxyphenyl methylase / 3-demethylubiquinone-9 3-methyltransferase: NT01EI_2631.
UDP-glucose <=> D-Glucose 1-phosphate. UTP + D-Glucose 1-phosphate <=> Diphosphate + UDP-glucose (R00289, EC 2.7.7.9). Catalysed by UTP--glucose-1-phosphate uridylyltransferase: NT01EI_1310, NT01EI_1662.
Sucrose <=> D-Fructose. Sucrose + H2O <=> D-Fructose + D-Glucose (R00801, EC 3.2.1.20). Catalysed by alpha-glucosidase: NT01EI_1035.
Enzyme N6-(dihydrolipoyl)lysine + NAD+ <=> Enzyme N6-(lipoyl)lysine + NADH + H+ (R07618, EC 1.8.1.4). Catalysed by dihydrolipoyl dehydrogenase: NT01EI_0760, NT01EI_3843.

[Other genes on the map]
NT01EI_3682: rhodanese-like domain protein [K02439; EC 2.8.1.1]
NT01EI_2372: fatty acid/phospholipid synthesis protein PlsX, putative [K03621; EC 2.3.1.274]
NT01EI_0480: SCP-2 sterol transfer family protein [K24843]

This pathway is Biosynthesis of secondary metabolites - Edwardsiella ictaluri.
KEGG pathway eic01110

[Modules complete in this genome]
Valine/isoleucine biosynthesis, pyruvate => valine / 2-oxobutanoate => isoleucine (M00019)
Cysteine biosynthesis, serine => cysteine (M00021)
Shikimate pathway, phosphoenolpyruvate + erythrose-4P => chorismate (M00022)
Tryptophan biosynthesis, chorismate => tryptophan (M00023)
Phenylalanine biosynthesis, chorismate => phenylpyruvate => phenylalanine (M00024)
Riboflavin biosynthesis, plants and bacteria, GTP => riboflavin/FMN/FAD (M00125)
C10-C20 isoprenoid biosynthesis, bacteria (M00364)
Histidine biosynthesis, PRPP => histidine (M00026)
Glyoxylate cycle (M00012)
Menaquinone biosynthesis, chorismate (+ polyprenyl-PP) => menaquinol (M00116)
Ubiquinone biosynthesis, prokaryotes, chorismate (+ polyprenyl-PP) => ubiquinol (M00117)
Pantothenate biosynthesis, valine/L-aspartate => pantothenate (M00119)
Threonine biosynthesis, aspartate => homoserine => threonine (M00018)
Heme biosynthesis, plants and bacteria, glutamate => heme (M00121)
C5 isoprenoid biosynthesis, non-mevalonate pathway (M00096)
Leucine biosynthesis, 2-oxoisovalerate => 2-oxoisocaproate (M00432)
Siroheme biosynthesis, glutamyl-tRNA => siroheme (M00846)
Ubiquinone biosynthesis, O2-independent, prokaryotes, chorismate (+ polyprenyl-PP) => ubiquinol (M00989)
